One subsystem of Path2Models BMID000000140627, a genome-scale metabolic model of Buchnera aphidicola str. Ua (Uroleucon ambrosiae): 9 reactions and 8 genes.
The model assigns no subsystems; reactions are grouped by the KEGG pathway of their KEGG reaction, so a group may be only a fragment of its pathway. Arrows are two-way because the pipeline did not curate directions.

reaction | equation | compartment | EC | gene rule | PMID
protoheme IX farnesyltransferase | H2O + heme b + Farnesyl diphosphate ⇌ diphosphate(3-) + ferroheme o | intracellular | 2.5.1.- | BUAMB_442 or MetaCyc_BU468_MONOMER | -
L-glutamate:tRNA(Glu) ligase (AMP-forming) | ATP + L-glutamate + tRNA(Glu) ⇌ diphosphate(3-) + AMP + L-glutamyl-tRNA(Glu) | intracellular | 6.1.1.17, 6.1.1.24 | BUAMB_066 or MetaCyc_BU070_MONOMER | -
porphobilinogen:(4-[2-carboxyethyl]-3-[carboxymethyl]pyrrol-2-yl)methyltransferase (hydrolysing) | H2O + 4 porphobilinogen(1-) ⇌ 4 NH4(+) + preuroporphyrinogen(8-) | intracellular | 2.5.1.61, 4.2.1.24, 4.3.1.8 | BUAMB_563 | -
S-Adenosyl-L-methionine:uroporphyrin-III C-methyltransferase | H(+) + 2 H(+) + siroheme ⇌ Fe(2+) + sirohydrochlorin | intracellular | 4.99.1.4 | BUAMB_401 | -
protoheme ferro-lyase (protoporphyrin-forming) | 2 H(+) + heme b ⇌ Fe(2+) + Protoporphyrin | intracellular | 4.99.1.1 | MetaCyc_BU425_MONOMER | -
S-Adenosyl-L-methionine:uroporphyrin-III C-methyltransferase | H(+) + NADH(2-) + sirohydrochlorin ⇌ NAD(+) + dihydrosirohydrochlorin | intracellular | 1.3.1.76, 2.1.1.107 | BUAMB_401 | -
S-adenosyl-L-methionine:uroporphyrin-III C-methyltransferase | H(+) + 2 S-adenosyl-L-homocysteine + dihydrosirohydrochlorin ⇌ 2 S-adenosyl-L-methionine + uroporphyrinogen III(8-) | intracellular | 2.1.1.107 | BUAMB_401 | -
coproporphyrinogen-III:S-adenosyl-L-methionine oxidoreductase(decarboxylating) | 2 CO(2) + 2 5'-deoxyadenosine + protoporphyrinogen(2-) + 2 L-methionine zwitterion ⇌ 2 S-adenosyl-L-methionine + coproporphyrinogen III(4-) | intracellular | 1.3.99.22 | BUAMB_524 | -
Coproporphyrinogen:oxygen oxidoreductase(decarboxylating) | 2 H(+) + dioxygen + coproporphyrinogen III(4-) ⇌ 2 CO(2) + 2 H2O + protoporphyrinogen(2-) | intracellular | 1.3.3.3 | BUAMB_524 | -

Genes: BUAMB_524, BUAMB_442, MetaCyc_BU468_MONOMER, BUAMB_401, BUAMB_563, BUAMB_066, MetaCyc_BU070_MONOMER, MetaCyc_BU425_MONOMER

Subsystem: Porphyrin and chlorophyll metabolism